A KEGG organism pathway
Organism: Enterobacter sp. LU1 (Prokaryotes > Bacteria > Enterobacteria > Enterobacter)
Projected from a reference pathway through KEGG orthologs, so not all of it need apply to this organism.
Only part of this genome's gene assignments is listed here.

Reaction sequence 1 (genes listed for only part of it)
Step 1: 5-Phospho-alpha-D-ribose 1-diphosphate <=> 1-(5-Phospho-D-ribosyl)-ATP. 1-(5-Phospho-D-ribosyl)-ATP + Diphosphate <=> ATP + 5-Phospho-alpha-D-ribose 1-diphosphate (R01071, EC 2.4.2.17). Catalysed by ATP phosphoribosyltransferase: hisG (FZF21_18545).
Step 2: 1-(5-Phospho-D-ribosyl)-ATP => Phosphoribosyl-AMP. Reaction R04035.
Step 3: Phosphoribosyl-AMP => 5-(5-Phospho-D-ribosylaminoformimino)-1-(5-phosphoribosyl)-imidazole-4-carboxamide. Reaction R04037.
Step 4: 5-(5-Phospho-D-ribosylaminoformimino)-1-(5-phosphoribosyl)-imidazole-4-carboxamide => N-(5'-Phospho-D-1'-ribulosylformimino)-5-amino-1-(5''-phospho-D-ribosyl)-4-imidazolecarboxamide. Reaction R04640.
Step 5: N-(5'-Phospho-D-1'-ribulosylformimino)-5-amino-1-(5''-phospho-D-ribosyl)-4-imidazolecarboxamide => D-erythro-1-(Imidazol-4-yl)glycerol 3-phosphate. N-(5'-Phospho-D-1'-ribulosylformimino)-5-amino-1-(5''-phospho-D-ribosyl)-4-imidazolecarboxamide + L-Glutamine <=> D-erythro-1-(Imidazol-4-yl)glycerol 3-phosphate + 1-(5'-Phosphoribosyl)-5-amino-4-imidazolecarboxamide + L-Glutamate (R04558, EC 4.3.2.10). Catalysed by imidazole glycerol-phosphate synthase subunit HisF: hisF (FZF21_18515); imidazole glycerol-phosphate synthase subunit HisH: hisH (FZF21_18525).
Step 6: D-erythro-1-(Imidazol-4-yl)glycerol 3-phosphate => 3-(Imidazol-4-yl)-2-oxopropyl phosphate. D-erythro-1-(Imidazol-4-yl)glycerol 3-phosphate <=> 3-(Imidazol-4-yl)-2-oxopropyl phosphate + H2O (R03457, EC 4.2.1.19). Catalysed by imidazoleglycerol-phosphate dehydratase / histidinol-phosphatase: hisB (FZF21_18530).
Step 7: 3-(Imidazol-4-yl)-2-oxopropyl phosphate <=> L-Histidinol phosphate. L-Histidinol phosphate + 2-Oxoglutarate <=> 3-(Imidazol-4-yl)-2-oxopropyl phosphate + L-Glutamate (R03243, EC 2.6.1.9). Catalysed by histidinol-phosphate aminotransferase: hisC (FZF21_18535).
Step 8: L-Histidinol phosphate => L-Histidinol. L-Histidinol phosphate + H2O <=> L-Histidinol + Orthophosphate (R03013, EC 3.1.3.15). Catalysed by imidazoleglycerol-phosphate dehydratase / histidinol-phosphatase: hisB.
Step 9: L-Histidinol => L-Histidinal. L-Histidinol + NAD+ <=> L-Histidinal + NADH + H+ (R03012, EC 1.1.1.23). Catalysed by histidinol dehydrogenase: hisD (FZF21_18540).
Step 10: L-Histidinal => L-Histidine. L-Histidinal + H2O + NAD+ <=> L-Histidine + NADH + H+ (R01163, EC 1.1.1.23). Catalysed by histidinol dehydrogenase: hisD.

Further reactions
- L-Histidine => Urocanate. L-Histidine <=> Urocanate + Ammonia (R01168, EC 4.3.1.3). Catalysed by histidine ammonia-lyase: hutH (FZF21_03145).
- Urocanate => 4-Imidazolone-5-propanoate. 4-Imidazolone-5-propanoate <=> Urocanate + H2O (R02914, EC 4.2.1.49). Catalysed by urocanate hydratase: hutU (FZF21_03150).
- L-Glutamate + L-Cysteine => gamma-L-Glutamyl-L-cysteine. ATP + L-Glutamate + L-Cysteine <=> ADP + Orthophosphate + gamma-L-Glutamyl-L-cysteine (R00894, EC 6.3.2.2). Catalysed by glutamate---cysteine ligase: gshA (FZF21_15305).

The pathway described above: Histidine metabolism - Enterobacter sp. LU1
KEGG pathway entl00340
Class: Metabolism > Amino acid metabolism

Modules complete in this genome
- Histidine biosynthesis, PRPP => histidine (M00026)
